Eubacterium_biforme (ChildrenGutMicrobialGEMs): Fatty acid elongation
Organism: an organism that the file does not name
12 reactions.

- Acetyl-CoA + Lauroyl-CoA <-> CoA + 3-Oxotetradecanoyl-CoA in the cytosol. Lauroyl-CoA:acetyl-CoA C-acyltransferase (EC 2.3.1.16), no gene assigned. KEGG R03858.
- NAD + (S)-3-Hydroxytetradecanoyl-CoA <-> H+ + NADH + 3-Oxotetradecanoyl-CoA in the cytosol. (S)-3-Hydroxytetradecanoyl-CoA:NAD+ oxidoreductase (EC 1.1.1.211), no gene assigned. KEGG R04739.
- NAD + (S)-Hydroxydecanoyl-CoA <-> H+ + NADH + 3-Oxodecanoyl-CoA in the cytosol. (S)-Hydroxydecanoyl-CoA:NAD+ oxidoreductase (EC 1.1.1.211), no gene assigned. KEGG R04743.
- Acetyl-CoA + Octanoyl-CoA <-> CoA + 3-Oxodecanoyl-CoA in the cytosol. Octanoyl-CoA:acetyl-CoA C-acyltransferase (EC 2.3.1.16), no gene assigned. KEGG R03778.
- Acetyl-CoA + Hexanoyl-CoA <-> CoA + 3-Oxooctanoyl-CoA in the cytosol. Hexanoyl-CoA:acetyl-CoA C-acyltransferase (EC 2.3.1.16), no gene assigned. KEGG R04747.
- NAD + (S)-Hydroxyoctanoyl-CoA <-> H+ + NADH + 3-Oxooctanoyl-CoA in the cytosol. (S)-Hydroxyoctanoyl-CoA:NAD+ oxidoreductase (EC 1.1.1.211), no gene assigned. KEGG R04745.
- NAD + (S)-3-Hydroxyhexadecanoyl-CoA <-> H+ + NADH + 3-Oxopalmitoyl-CoA in the cytosol. (S)-3-Hydroxyhexadecanoyl-CoA:NAD+ oxidoreductase (EC 1.1.1.211), no gene assigned. KEGG R04737.
- Acetyl-CoA + Myristoyl-CoA <-> CoA + 3-Oxopalmitoyl-CoA in the cytosol. myristoyl-CoA:acetylCoA C-myristoyltransferase (EC 2.3.1.155), no gene assigned. KEGG R03991.
- NAD + (S)-3-Hydroxydodecanoyl-CoA <-> H+ + NADH + 3-Oxododecanoyl-CoA in the cytosol. (S)-3-Hydroxydodecanoyl-CoA:NAD+ oxidoreductase (EC 1.1.1.211), no gene assigned. KEGG R04741.
- Acetyl-CoA + Decanoyl-CoA <-> CoA + 3-Oxododecanoyl-CoA in the cytosol. Decanoyl-CoA:acetyl-CoA C-acyltransferase (EC 2.3.1.16), no gene assigned. KEGG R04742.
- Acetyl-CoA + Butyryl-CoA <-> CoA + 3-Oxohexanoyl-CoA in the cytosol. Acetyl-CoA:acetyl-CoA C-acetyltransferase (EC 2.3.1.16), no gene assigned. KEGG R01177.
- NAD + (S)-Hydroxyhexanoyl-CoA <-> H+ + NADH + 3-Oxohexanoyl-CoA in the cytosol. (S)-Hydroxyhexanoyl-CoA:NAD+ oxidoreductase (EC 1.1.1.211), no gene assigned. KEGG R04748.